Path2Models BMID000000141393: Glucosinolate biosynthesis
Organism: Acidobacterium capsulatum (strain ATCC 51196 / DSM 11244 / JCM 7670)
3 reactions and 2 genes.
The model assigns no subsystems; reactions are grouped by the KEGG pathway of their KEGG reaction, so a group may be only a fragment of its pathway. Arrows are two-way because the pipeline did not curate directions.

1. L-Valine:2-oxoglutarate aminotransferase, EC 2.6.1.42, 2.6.1.6
   3-methyl-2-oxobutanoate + L-glutamate ⇌ L-valine zwitterion + 2-oxoglutarate  (intracellular)
   Genes: ACP_2474 or MetaCyc_GKF4_2422_MONOMER

2. L-Isoleucine:2-oxoglutarate aminotransferase, EC 2.6.1.42, 2.6.1.67
   2-oxoglutarate + L-isoleucine zwitterion ⇌ (S)-3-methyl-2-oxovalerate + L-glutamate  (intracellular)
   Genes: ACP_2474 or MetaCyc_GKF4_2422_MONOMER

3. L-Leucine:2-oxoglutarate aminotransferase, EC 2.6.1.42, 2.6.1.6, 2.6.1.67
   4-methyl-2-oxopentanoate + L-glutamate ⇌ L-leucine zwitterion + 2-oxoglutarate  (intracellular)
   Genes: ACP_2474 or MetaCyc_GKF4_2422_MONOMER

Genes: ACP_2474, MetaCyc_GKF4_2422_MONOMER